One subsystem of Faecalibacterium_prausnitzii_A2-165_SEED_model (Waschina/gapseqEval), a genome-scale metabolic model of Faecalibacterium prausnitzii: 3 reactions and 3 genes.
The model file names no subsystems; reactions are grouped by the subsystem or pathway that their identifiers have in BiGG, VMH, KEGG or MetaCyc, so a group may be only a fragment of its pathway.

1. 3 Sulfo L alanine carboxy lyase taurine forming, EC 4.1.1.-, 4.1.1.15, 4.1.1.29
   H+ + L-Cysteate ⇌ CO2 + Taurine  (cytosol_0)
   Genes: fig|411483.3.peg.1160

2. ATP:acetate phosphotransferase, EC 2.7.2.1, 2.7.2.15
   ATP + Acetate ⇌ ADP + Acetylphosphate  (cytosol_0)
   Genes: fig|411483.3.peg.1973

3. acetyl CoA phosphate acetyltransferase, EC 2.3.1.8
   Phosphate + Acetyl-CoA ⇌ CoA + Acetylphosphate  (cytosol_0)
   Genes: fig|411483.3.peg.810

Subsystem: Taurine and hypotaurine metabolism